Inositol phosphate metabolism in Saccharomyces cerevisiae S288C (part 2 of 2)
Subsystem of Model Exported from COBRA Toolbox (hongzhonglu/yeast_GEM_multi_omics_analysis), a genome-scale metabolic model of Saccharomyces cerevisiae S288C. It holds 156 reactions and 15 genes.

- 1-phosphatidyl-1D-myo-inositol 4-phosphate (1-16:0, 2-16:1) + H2O → 2 H+ + 1-phosphatidyl-1D-myo-inositol (1-16:0, 2-16:1) + phosphate in the cytoplasm. PI 4-P phosphatase (1-16:0, 2-16:1), cell envelope, encoded by INP52 or INP53. model.S(600,1818) curated (PR #222)
- H2O + 1-phosphatidyl-1D-myo-inositol 3,5-bisphosphate (1-16:1, 2-16:1) → 2 H+ + phosphate + 1-phosphatidyl-1D-myo-inositol 3-phosphate (1-16:1, 2-16:1) in the cytoplasm. PI 3,5-P2 phosphatase (1-16:1, 2-16:1), cell envelope, encoded by INP52 or INP53. model.S(600,1851) curated (PR #222)
- H2O + 1-phosphatidyl-1D-myo-inositol 3-phosphate (1-16:1, 2-16:1) → 2 H+ + 1-phosphatidyl-1D-myo-inositol (1-16:1, 2-16:1) + phosphate in the cytoplasm. PI 3-P phosphatase (1-16:1, 2-16:1), cell envelope, encoded by INP52 or INP53. model.S(600,1787) curated (PR #222)
- H+ + ATP + 1-phosphatidyl-1D-myo-inositol (1-16:1, 2-16:1) → ADP + 1-phosphatidyl-1D-myo-inositol 4-phosphate (1-16:1, 2-16:1) in the cytoplasm. phosphatidylinositol 4-kinase (1-16:1, 2-16:1), cell envelope, encoded by LSB6 or STT4. model.S(600,1505) curated (PR #222)
- H+ + ATP + 1-phosphatidyl-1D-myo-inositol 4-phosphate (1-16:1, 2-16:1) → ADP + 1-phosphatidyl-1D-myo-inositol 4,5-bisphosphate (1-16:1, 2-16:1) in the cytoplasm. PI 4-P 5-kinase (1-16:1, 2-16:1), cell envelope, encoded by MSS4. model.S(600,1553) curated (PR #222)
- 1-phosphatidyl-1D-myo-inositol 4,5-bisphosphate (1-16:1, 2-16:1) + H2O → 2 H+ + 1-phosphatidyl-1D-myo-inositol 4-phosphate (1-16:1, 2-16:1) + phosphate in the cytoplasm. PI 4,5-P2 phosphatase (1-16:1, 2-16:1), cell envelope, encoded by INP51 or INP52 or INP53. model.S(600,1867) curated (PR #222)
- 1-phosphatidyl-1D-myo-inositol 4-phosphate (1-16:1, 2-16:1) + H2O → 2 H+ + 1-phosphatidyl-1D-myo-inositol (1-16:1, 2-16:1) + phosphate in the cytoplasm. PI 4-P phosphatase (1-16:1, 2-16:1), cell envelope, encoded by INP52 or INP53. model.S(600,1819) curated (PR #222)
- H2O + 1-phosphatidyl-1D-myo-inositol 3,5-bisphosphate (1-18:0, 2-16:1) → 2 H+ + phosphate + 1-phosphatidyl-1D-myo-inositol 3-phosphate (1-18:0, 2-16:1) in the cytoplasm. PI 3,5-P2 phosphatase (1-18:0, 2-16:1), cell envelope, encoded by INP52 or INP53. model.S(600,1852) curated (PR #222)
- H2O + 1-phosphatidyl-1D-myo-inositol 3-phosphate (1-18:0, 2-16:1) → 2 H+ + 1-phosphatidyl-1D-myo-inositol (1-18:0, 2-16:1) + phosphate in the cytoplasm. PI 3-P phosphatase (1-18:0, 2-16:1), cell envelope, encoded by INP52 or INP53. model.S(600,1788) curated (PR #222)
- H+ + ATP + 1-phosphatidyl-1D-myo-inositol (1-18:0, 2-16:1) → ADP + 1-phosphatidyl-1D-myo-inositol 4-phosphate (1-18:0, 2-16:1) in the cytoplasm. phosphatidylinositol 4-kinase (1-18:0, 2-16:1), cell envelope, encoded by LSB6 or STT4. model.S(600,1506) curated (PR #222)
- H+ + ATP + 1-phosphatidyl-1D-myo-inositol 4-phosphate (1-18:0, 2-16:1) → ADP + 1-phosphatidyl-1D-myo-inositol 4,5-bisphosphate (1-18:0, 2-16:1) in the cytoplasm. PI 4-P 5-kinase (1-18:0, 2-16:1), cell envelope, encoded by MSS4. model.S(600,1554) curated (PR #222)
- 1-phosphatidyl-1D-myo-inositol 4,5-bisphosphate (1-18:0, 2-16:1) + H2O → 2 H+ + 1-phosphatidyl-1D-myo-inositol 4-phosphate (1-18:0, 2-16:1) + phosphate in the cytoplasm. PI 4,5-P2 phosphatase (1-18:0, 2-16:1), cell envelope, encoded by INP51 or INP52 or INP53. model.S(600,1868) curated (PR #222)
- 1-phosphatidyl-1D-myo-inositol 4-phosphate (1-18:0, 2-16:1) + H2O → 2 H+ + 1-phosphatidyl-1D-myo-inositol (1-18:0, 2-16:1) + phosphate in the cytoplasm. PI 4-P phosphatase (1-18:0, 2-16:1), cell envelope, encoded by INP52 or INP53. model.S(600,1820) curated (PR #222)
- H2O + 1-phosphatidyl-1D-myo-inositol 3,5-bisphosphate (1-18:1, 2-16:1) → 2 H+ + phosphate + 1-phosphatidyl-1D-myo-inositol 3-phosphate (1-18:1, 2-16:1) in the cytoplasm. PI 3,5-P2 phosphatase (1-18:1, 2-16:1), cell envelope, encoded by INP52 or INP53. model.S(600,1853) curated (PR #222)
- H2O + 1-phosphatidyl-1D-myo-inositol 3-phosphate (1-18:1, 2-16:1) → 2 H+ + 1-phosphatidyl-1D-myo-inositol (1-18:1, 2-16:1) + phosphate in the cytoplasm. PI 3-P phosphatase (1-18:1, 2-16:1), cell envelope, encoded by INP52 or INP53. model.S(600,1789) curated (PR #222)
- H+ + ATP + 1-phosphatidyl-1D-myo-inositol (1-18:1, 2-16:1) → ADP + 1-phosphatidyl-1D-myo-inositol 4-phosphate (1-18:1, 2-16:1) in the cytoplasm. phosphatidylinositol 4-kinase (1-18:1, 2-16:1), cell envelope, encoded by LSB6 or STT4. model.S(600,1507) curated (PR #222)
- H+ + ATP + 1-phosphatidyl-1D-myo-inositol 4-phosphate (1-18:1, 2-16:1) → ADP + 1-phosphatidyl-1D-myo-inositol 4,5-bisphosphate (1-18:1, 2-16:1) in the cytoplasm. PI 4-P 5-kinase (1-18:1, 2-16:1), cell envelope, encoded by MSS4. model.S(600,1555) curated (PR #222)
- 1-phosphatidyl-1D-myo-inositol 4,5-bisphosphate (1-18:1, 2-16:1) + H2O → 2 H+ + 1-phosphatidyl-1D-myo-inositol 4-phosphate (1-18:1, 2-16:1) + phosphate in the cytoplasm. PI 4,5-P2 phosphatase (1-18:1, 2-16:1), cell envelope, encoded by INP51 or INP52 or INP53. model.S(600,1869) curated (PR #222)
- 1-phosphatidyl-1D-myo-inositol 4-phosphate (1-18:1, 2-16:1) + H2O → 2 H+ + 1-phosphatidyl-1D-myo-inositol (1-18:1, 2-16:1) + phosphate in the cytoplasm. PI 4-P phosphatase (1-18:1, 2-16:1), cell envelope, encoded by INP52 or INP53. model.S(600,1821) curated (PR #222)
- H2O + 1-phosphatidyl-1D-myo-inositol 3,5-bisphosphate (1-16:0, 2-18:1) → 2 H+ + phosphate + 1-phosphatidyl-1D-myo-inositol 3-phosphate (1-16:0, 2-18:1) in the cytoplasm. PI 3,5-P2 phosphatase (1-16:0, 2-18:1), cell envelope, encoded by INP52 or INP53. model.S(600,1854) curated (PR #222)
- H2O + 1-phosphatidyl-1D-myo-inositol 3-phosphate (1-16:0, 2-18:1) → 2 H+ + 1-phosphatidyl-1D-myo-inositol (1-16:0, 2-18:1) + phosphate in the cytoplasm. PI 3-P phosphatase (1-16:0, 2-18:1), cell envelope, encoded by INP52 or INP53. model.S(600,1790) curated (PR #222)
- H+ + ATP + 1-phosphatidyl-1D-myo-inositol (1-16:0, 2-18:1) → ADP + 1-phosphatidyl-1D-myo-inositol 4-phosphate (1-16:0, 2-18:1) in the cytoplasm. phosphatidylinositol 4-kinase (1-16:0, 2-18:1), cell envelope, encoded by LSB6 or STT4. model.S(600,1508) curated (PR #222)
- H+ + ATP + 1-phosphatidyl-1D-myo-inositol 4-phosphate (1-16:0, 2-18:1) → ADP + 1-phosphatidyl-1D-myo-inositol 4,5-bisphosphate (1-16:0, 2-18:1) in the cytoplasm. PI 4-P 5-kinase (1-16:0, 2-18:1), cell envelope, encoded by MSS4. model.S(600,1556) curated (PR #222)
- 1-phosphatidyl-1D-myo-inositol 4,5-bisphosphate (1-16:0, 2-18:1) + H2O → 2 H+ + 1-phosphatidyl-1D-myo-inositol 4-phosphate (1-16:0, 2-18:1) + phosphate in the cytoplasm. PI 4,5-P2 phosphatase (1-16:0, 2-18:1), cell envelope, encoded by INP51 or INP52 or INP53. model.S(600,1870) curated (PR #222)
- 1-phosphatidyl-1D-myo-inositol 4-phosphate (1-16:0, 2-18:1) + H2O → 2 H+ + 1-phosphatidyl-1D-myo-inositol (1-16:0, 2-18:1) + phosphate in the cytoplasm. PI 4-P phosphatase (1-16:0, 2-18:1), cell envelope, encoded by INP52 or INP53. model.S(600,1822) curated (PR #222)
- H2O + 1-phosphatidyl-1D-myo-inositol 3,5-bisphosphate (1-16:1, 2-18:1) → 2 H+ + phosphate + 1-phosphatidyl-1D-myo-inositol 3-phosphate (1-16:1, 2-18:1) in the cytoplasm. PI 3,5-P2 phosphatase (1-16:1, 2-18:1), cell envelope, encoded by INP52 or INP53. model.S(600,1855) curated (PR #222)
- H2O + 1-phosphatidyl-1D-myo-inositol 3-phosphate (1-16:1, 2-18:1) → 2 H+ + 1-phosphatidyl-1D-myo-inositol (1-16:1, 2-18:1) + phosphate in the cytoplasm. PI 3-P phosphatase (1-16:1, 2-18:1), cell envelope, encoded by INP52 or INP53. model.S(600,1791) curated (PR #222)
- H+ + ATP + 1-phosphatidyl-1D-myo-inositol (1-16:1, 2-18:1) → ADP + 1-phosphatidyl-1D-myo-inositol 4-phosphate (1-16:1, 2-18:1) in the cytoplasm. phosphatidylinositol 4-kinase (1-16:1, 2-18:1), cell envelope, encoded by LSB6 or STT4. model.S(600,1509) curated (PR #222)
- H+ + ATP + 1-phosphatidyl-1D-myo-inositol 4-phosphate (1-16:1, 2-18:1) → ADP + 1-phosphatidyl-1D-myo-inositol 4,5-bisphosphate (1-16:1, 2-18:1) in the cytoplasm. PI 4-P 5-kinase (1-16:1, 2-18:1), cell envelope, encoded by MSS4. model.S(600,1557) curated (PR #222)
- 1-phosphatidyl-1D-myo-inositol 4,5-bisphosphate (1-16:1, 2-18:1) + H2O → 2 H+ + 1-phosphatidyl-1D-myo-inositol 4-phosphate (1-16:1, 2-18:1) + phosphate in the cytoplasm. PI 4,5-P2 phosphatase (1-16:1, 2-18:1), cell envelope, encoded by INP51 or INP52 or INP53. model.S(600,1871) curated (PR #222)
- 1-phosphatidyl-1D-myo-inositol 4-phosphate (1-16:1, 2-18:1) + H2O → 2 H+ + 1-phosphatidyl-1D-myo-inositol (1-16:1, 2-18:1) + phosphate in the cytoplasm. PI 4-P phosphatase (1-16:1, 2-18:1), cell envelope, encoded by INP52 or INP53. model.S(600,1823) curated (PR #222)
- H2O + 1-phosphatidyl-1D-myo-inositol 3,5-bisphosphate (1-18:0, 2-18:1) → 2 H+ + phosphate + 1-phosphatidyl-1D-myo-inositol 3-phosphate (1-18:0, 2-18:1) in the cytoplasm. PI 3,5-P2 phosphatase (1-18:0, 2-18:1), cell envelope, encoded by INP52 or INP53. model.S(600,1856) curated (PR #222)
- H2O + 1-phosphatidyl-1D-myo-inositol 3-phosphate (1-18:0, 2-18:1) → 2 H+ + 1-phosphatidyl-1D-myo-inositol (1-18:0, 2-18:1) + phosphate in the cytoplasm. PI 3-P phosphatase (1-18:0, 2-18:1), cell envelope, encoded by INP52 or INP53. model.S(600,1792) curated (PR #222)
- H+ + ATP + 1-phosphatidyl-1D-myo-inositol (1-18:0, 2-18:1) → ADP + 1-phosphatidyl-1D-myo-inositol 4-phosphate (1-18:0, 2-18:1) in the cytoplasm. phosphatidylinositol 4-kinase (1-18:0, 2-18:1), cell envelope, encoded by LSB6 or STT4. model.S(600,1510) curated (PR #222)
- H+ + ATP + 1-phosphatidyl-1D-myo-inositol 4-phosphate (1-18:0, 2-18:1) → ADP + 1-phosphatidyl-1D-myo-inositol 4,5-bisphosphate (1-18:0, 2-18:1) in the cytoplasm. PI 4-P 5-kinase (1-18:0, 2-18:1), cell envelope, encoded by MSS4. model.S(600,1558) curated (PR #222)
- 1-phosphatidyl-1D-myo-inositol 4,5-bisphosphate (1-18:0, 2-18:1) + H2O → 2 H+ + 1-phosphatidyl-1D-myo-inositol 4-phosphate (1-18:0, 2-18:1) + phosphate in the cytoplasm. PI 4,5-P2 phosphatase (1-18:0, 2-18:1), cell envelope, encoded by INP51 or INP52 or INP53. model.S(600,1872) curated (PR #222)
- 1-phosphatidyl-1D-myo-inositol 4-phosphate (1-18:0, 2-18:1) + H2O → 2 H+ + 1-phosphatidyl-1D-myo-inositol (1-18:0, 2-18:1) + phosphate in the cytoplasm. PI 4-P phosphatase (1-18:0, 2-18:1), cell envelope, encoded by INP52 or INP53. model.S(600,1824) curated (PR #222)
- H2O + 1-phosphatidyl-1D-myo-inositol 3,5-bisphosphate (1-18:1, 2-18:1) → 2 H+ + phosphate + 1-phosphatidyl-1D-myo-inositol 3-phosphate (1-18:1, 2-18:1) in the cytoplasm. PI 3,5-P2 phosphatase (1-18:1, 2-18:1), cell envelope, encoded by INP52 or INP53. model.S(600,1857) curated (PR #222)
- H2O + 1-phosphatidyl-1D-myo-inositol 3-phosphate (1-18:1, 2-18:1) → 2 H+ + 1-phosphatidyl-1D-myo-inositol (1-18:1, 2-18:1) + phosphate in the cytoplasm. PI 3-P phosphatase (1-18:1, 2-18:1), cell envelope, encoded by INP52 or INP53. model.S(600,1793) curated (PR #222)
- H+ + ATP + 1-phosphatidyl-1D-myo-inositol (1-18:1, 2-18:1) → ADP + 1-phosphatidyl-1D-myo-inositol 4-phosphate (1-18:1, 2-18:1) in the cytoplasm. phosphatidylinositol 4-kinase (1-18:1, 2-18:1), cell envelope, encoded by LSB6 or STT4. model.S(600,1511) curated (PR #222)
- H+ + ATP + 1-phosphatidyl-1D-myo-inositol 4-phosphate (1-18:1, 2-18:1) → ADP + 1-phosphatidyl-1D-myo-inositol 4,5-bisphosphate (1-18:1, 2-18:1) in the cytoplasm. PI 4-P 5-kinase (1-18:1, 2-18:1), cell envelope, encoded by MSS4. model.S(600,1559) curated (PR #222)
- 1-phosphatidyl-1D-myo-inositol 4,5-bisphosphate (1-18:1, 2-18:1) + H2O → 2 H+ + 1-phosphatidyl-1D-myo-inositol 4-phosphate (1-18:1, 2-18:1) + phosphate in the cytoplasm. PI 4,5-P2 phosphatase (1-18:1, 2-18:1), cell envelope, encoded by INP51 or INP52 or INP53. model.S(600,1873) curated (PR #222)
- 1-phosphatidyl-1D-myo-inositol 4-phosphate (1-18:1, 2-18:1) + H2O → 2 H+ + 1-phosphatidyl-1D-myo-inositol (1-18:1, 2-18:1) + phosphate in the cytoplasm. PI 4-P phosphatase (1-18:1, 2-18:1), cell envelope, encoded by INP52 or INP53. model.S(600,1825) curated (PR #222)
- H2O + 1-phosphatidyl-1D-myo-inositol 3,5-bisphosphate (1-16:0, 2-16:1) → 2 H+ + phosphate + 1-phosphatidyl-1D-myo-inositol 3-phosphate (1-16:0, 2-16:1) in the cytoplasm. PI 3,5-P2 phosphatase (1-16:0, 2-16:1), cytoplasm, encoded by INP52 or INP53. model.S(601,1858) curated (PR #222)
- H2O + 1-phosphatidyl-1D-myo-inositol 3-phosphate (1-16:0, 2-16:1) → 2 H+ + phosphate + 1-phosphatidyl-1D-myo-inositol (1-16:0, 2-16:1) in the cytoplasm. PI 3-P phosphatase (1-16:0, 2-16:1), cytoplasm, encoded by YMR1 or INP52 or INP53. model.S(601,1794) curated (PR #222)
- H2O + 1-phosphatidyl-1D-myo-inositol 3,5-bisphosphate (1-16:1, 2-16:1) → 2 H+ + phosphate + 1-phosphatidyl-1D-myo-inositol 3-phosphate (1-16:1, 2-16:1) in the cytoplasm. PI 3,5-P2 phosphatase (1-16:1, 2-16:1), cytoplasm, encoded by INP52 or INP53. model.S(601,1859) curated (PR #222)
- H2O + 1-phosphatidyl-1D-myo-inositol 3-phosphate (1-16:1, 2-16:1) → 2 H+ + phosphate + 1-phosphatidyl-1D-myo-inositol (1-16:1, 2-16:1) in the cytoplasm. PI 3-P phosphatase (1-16:1, 2-16:1), cytoplasm, encoded by YMR1 or INP52 or INP53. model.S(601,1795) curated (PR #222)
- H2O + 1-phosphatidyl-1D-myo-inositol 3,5-bisphosphate (1-18:0, 2-16:1) → 2 H+ + phosphate + 1-phosphatidyl-1D-myo-inositol 3-phosphate (1-18:0, 2-16:1) in the cytoplasm. PI 3,5-P2 phosphatase (1-18:0, 2-16:1), cytoplasm, encoded by INP52 or INP53. model.S(601,1860) curated (PR #222)
- H2O + 1-phosphatidyl-1D-myo-inositol 3-phosphate (1-18:0, 2-16:1) → 2 H+ + phosphate + 1-phosphatidyl-1D-myo-inositol (1-18:0, 2-16:1) in the cytoplasm. PI 3-P phosphatase (1-18:0, 2-16:1), cytoplasm, encoded by YMR1 or INP52 or INP53. model.S(601,1796) curated (PR #222)
- H2O + 1-phosphatidyl-1D-myo-inositol 3,5-bisphosphate (1-18:1, 2-16:1) → 2 H+ + phosphate + 1-phosphatidyl-1D-myo-inositol 3-phosphate (1-18:1, 2-16:1) in the cytoplasm. PI 3,5-P2 phosphatase (1-18:1, 2-16:1), cytoplasm, encoded by INP52 or INP53. model.S(601,1861) curated (PR #222)
- H2O + 1-phosphatidyl-1D-myo-inositol 3-phosphate (1-18:1, 2-16:1) → 2 H+ + phosphate + 1-phosphatidyl-1D-myo-inositol (1-18:1, 2-16:1) in the cytoplasm. PI 3-P phosphatase (1-18:1, 2-16:1), cytoplasm, encoded by YMR1 or INP52 or INP53. model.S(601,1797) curated (PR #222)
- H2O + 1-phosphatidyl-1D-myo-inositol 3,5-bisphosphate (1-16:0, 2-18:1) → 2 H+ + phosphate + 1-phosphatidyl-1D-myo-inositol 3-phosphate (1-16:0, 2-18:1) in the cytoplasm. PI 3,5-P2 phosphatase (1-16:0, 2-18:1), cytoplasm, encoded by INP52 or INP53. model.S(601,1862) curated (PR #222)
- H2O + 1-phosphatidyl-1D-myo-inositol 3-phosphate (1-16:0, 2-18:1) → 2 H+ + phosphate + 1-phosphatidyl-1D-myo-inositol (1-16:0, 2-18:1) in the cytoplasm. PI 3-P phosphatase (1-16:0, 2-18:1), cytoplasm, encoded by YMR1 or INP52 or INP53. model.S(601,1798) curated (PR #222)
- H2O + 1-phosphatidyl-1D-myo-inositol 3,5-bisphosphate (1-16:1, 2-18:1) → 2 H+ + phosphate + 1-phosphatidyl-1D-myo-inositol 3-phosphate (1-16:1, 2-18:1) in the cytoplasm. PI 3,5-P2 phosphatase (1-16:1, 2-18:1), cytoplasm, encoded by INP52 or INP53. model.S(601,1863) curated (PR #222)
- H2O + 1-phosphatidyl-1D-myo-inositol 3-phosphate (1-16:1, 2-18:1) → 2 H+ + phosphate + 1-phosphatidyl-1D-myo-inositol (1-16:1, 2-18:1) in the cytoplasm. PI 3-P phosphatase (1-16:1, 2-18:1), cytoplasm, encoded by YMR1 or INP52 or INP53. model.S(601,1799) curated (PR #222)
- H2O + 1-phosphatidyl-1D-myo-inositol 3,5-bisphosphate (1-18:0, 2-18:1) → 2 H+ + phosphate + 1-phosphatidyl-1D-myo-inositol 3-phosphate (1-18:0, 2-18:1) in the cytoplasm. PI 3,5-P2 phosphatase (1-18:0, 2-18:1), cytoplasm, encoded by INP52 or INP53. model.S(601,1864) curated (PR #222)
- H2O + 1-phosphatidyl-1D-myo-inositol 3-phosphate (1-18:0, 2-18:1) → 2 H+ + phosphate + 1-phosphatidyl-1D-myo-inositol (1-18:0, 2-18:1) in the cytoplasm. PI 3-P phosphatase (1-18:0, 2-18:1), cytoplasm, encoded by YMR1 or INP52 or INP53. model.S(601,1800) curated (PR #222)
- H2O + 1-phosphatidyl-1D-myo-inositol 3,5-bisphosphate (1-18:1, 2-18:1) → 2 H+ + phosphate + 1-phosphatidyl-1D-myo-inositol 3-phosphate (1-18:1, 2-18:1) in the cytoplasm. PI 3,5-P2 phosphatase (1-18:1, 2-18:1), cytoplasm, encoded by INP52 or INP53. model.S(601,1865) curated (PR #222)
- H2O + 1-phosphatidyl-1D-myo-inositol 3-phosphate (1-18:1, 2-18:1) → 2 H+ + phosphate + 1-phosphatidyl-1D-myo-inositol (1-18:1, 2-18:1) in the cytoplasm. PI 3-P phosphatase (1-18:1, 2-18:1), cytoplasm, encoded by YMR1 or INP52 or INP53. model.S(601,1801) curated (PR #222)
- H2O + 1-phosphatidyl-1D-myo-inositol 4,5-bisphosphate (1-16:0, 2-16:1) → 2 H+ + phosphate + 1-phosphatidyl-1D-myo-inositol 4-phosphate (1-16:0, 2-16:1) in the cytoplasm. PI 4,5-P2 phosphatase (1-16:0, 2-16:1), cytoplasm, encoded by INP51 or INP52 or INP53. model.S(601,1874) curated (PR #222)
- H2O + 1-phosphatidyl-1D-myo-inositol 4-phosphate (1-16:0, 2-16:1) → 2 H+ + phosphate + 1-phosphatidyl-1D-myo-inositol (1-16:0, 2-16:1) in the cytoplasm. PI 4-P phosphatase (1-16:0, 2-16:1), cytoplasm, encoded by INP52 or INP53. model.S(601,1826) curated (PR #222)
- H2O + 1-phosphatidyl-1D-myo-inositol 4,5-bisphosphate (1-16:1, 2-16:1) → 2 H+ + phosphate + 1-phosphatidyl-1D-myo-inositol 4-phosphate (1-16:1, 2-16:1) in the cytoplasm. PI 4,5-P2 phosphatase (1-16:1, 2-16:1), cytoplasm, encoded by INP51 or INP52 or INP53. model.S(601,1875) curated (PR #222)
- H2O + 1-phosphatidyl-1D-myo-inositol 4-phosphate (1-16:1, 2-16:1) → 2 H+ + phosphate + 1-phosphatidyl-1D-myo-inositol (1-16:1, 2-16:1) in the cytoplasm. PI 4-P phosphatase (1-16:1, 2-16:1), cytoplasm, encoded by INP52 or INP53. model.S(601,1827) curated (PR #222)
- H2O + 1-phosphatidyl-1D-myo-inositol 4,5-bisphosphate (1-18:0, 2-16:1) → 2 H+ + phosphate + 1-phosphatidyl-1D-myo-inositol 4-phosphate (1-18:0, 2-16:1) in the cytoplasm. PI 4,5-P2 phosphatase (1-18:0, 2-16:1), cytoplasm, encoded by INP51 or INP52 or INP53. model.S(601,1876) curated (PR #222)
- H2O + 1-phosphatidyl-1D-myo-inositol 4-phosphate (1-18:0, 2-16:1) → 2 H+ + phosphate + 1-phosphatidyl-1D-myo-inositol (1-18:0, 2-16:1) in the cytoplasm. PI 4-P phosphatase (1-18:0, 2-16:1), cytoplasm, encoded by INP52 or INP53. model.S(601,1828) curated (PR #222)
- H2O + 1-phosphatidyl-1D-myo-inositol 4,5-bisphosphate (1-18:1, 2-16:1) → 2 H+ + phosphate + 1-phosphatidyl-1D-myo-inositol 4-phosphate (1-18:1, 2-16:1) in the cytoplasm. PI 4,5-P2 phosphatase (1-18:1, 2-16:1), cytoplasm, encoded by INP51 or INP52 or INP53. model.S(601,1877) curated (PR #222)
- H2O + 1-phosphatidyl-1D-myo-inositol 4-phosphate (1-18:1, 2-16:1) → 2 H+ + phosphate + 1-phosphatidyl-1D-myo-inositol (1-18:1, 2-16:1) in the cytoplasm. PI 4-P phosphatase (1-18:1, 2-16:1), cytoplasm, encoded by INP52 or INP53. model.S(601,1829) curated (PR #222)
- H2O + 1-phosphatidyl-1D-myo-inositol 4,5-bisphosphate (1-16:0, 2-18:1) → 2 H+ + phosphate + 1-phosphatidyl-1D-myo-inositol 4-phosphate (1-16:0, 2-18:1) in the cytoplasm. PI 4,5-P2 phosphatase (1-16:0, 2-18:1), cytoplasm, encoded by INP51 or INP52 or INP53. model.S(601,1878) curated (PR #222)
- H2O + 1-phosphatidyl-1D-myo-inositol 4-phosphate (1-16:0, 2-18:1) → 2 H+ + phosphate + 1-phosphatidyl-1D-myo-inositol (1-16:0, 2-18:1) in the cytoplasm. PI 4-P phosphatase (1-16:0, 2-18:1), cytoplasm, encoded by INP52 or INP53. model.S(601,1830) curated (PR #222)
- H2O + 1-phosphatidyl-1D-myo-inositol 4,5-bisphosphate (1-16:1, 2-18:1) → 2 H+ + phosphate + 1-phosphatidyl-1D-myo-inositol 4-phosphate (1-16:1, 2-18:1) in the cytoplasm. PI 4,5-P2 phosphatase (1-16:1, 2-18:1), cytoplasm, encoded by INP51 or INP52 or INP53. model.S(601,1879) curated (PR #222)
- H2O + 1-phosphatidyl-1D-myo-inositol 4-phosphate (1-16:1, 2-18:1) → 2 H+ + phosphate + 1-phosphatidyl-1D-myo-inositol (1-16:1, 2-18:1) in the cytoplasm. PI 4-P phosphatase (1-16:1, 2-18:1), cytoplasm, encoded by INP52 or INP53. model.S(601,1831) curated (PR #222)
- H2O + 1-phosphatidyl-1D-myo-inositol 4,5-bisphosphate (1-18:0, 2-18:1) → 2 H+ + phosphate + 1-phosphatidyl-1D-myo-inositol 4-phosphate (1-18:0, 2-18:1) in the cytoplasm. PI 4,5-P2 phosphatase (1-18:0, 2-18:1), cytoplasm, encoded by INP51 or INP52 or INP53. model.S(601,1880) curated (PR #222)
- H2O + 1-phosphatidyl-1D-myo-inositol 4-phosphate (1-18:0, 2-18:1) → 2 H+ + phosphate + 1-phosphatidyl-1D-myo-inositol (1-18:0, 2-18:1) in the cytoplasm. PI 4-P phosphatase (1-18:0, 2-18:1), cytoplasm, encoded by INP52 or INP53. model.S(601,1832) curated (PR #222)
- H2O + 1-phosphatidyl-1D-myo-inositol 4,5-bisphosphate (1-18:1, 2-18:1) → 2 H+ + phosphate + 1-phosphatidyl-1D-myo-inositol 4-phosphate (1-18:1, 2-18:1) in the cytoplasm. PI 4,5-P2 phosphatase (1-18:1, 2-18:1), cytoplasm, encoded by INP51 or INP52 or INP53. model.S(601,1881) curated (PR #222)
- H2O + 1-phosphatidyl-1D-myo-inositol 4-phosphate (1-18:1, 2-18:1) → 2 H+ + phosphate + 1-phosphatidyl-1D-myo-inositol (1-18:1, 2-18:1) in the cytoplasm. PI 4-P phosphatase (1-18:1, 2-18:1), cytoplasm, encoded by INP52 or INP53. model.S(601,1833) curated (PR #222)